SRR9220216.asm1 (Gibbons-Lab/2021_microbiome_course_data): Nucleotide Salvage Pathway
Organism: an organism or community that the file does not name
150 reactions and 117 genes.
The model file names no subsystems; reactions are grouped by the subsystem or pathway that their identifiers have in BiGG, VMH, KEGG or MetaCyc, so a group may be only a fragment of its pathway.

- 2',3'-Cyclic UMP + H2O => 3 UMP + H+ in the periplasm. 2',3'-cyclic-nucleotide phosphodiesterase (UMP) (periplasm) (EC 3.1.4.16), encoded by k141_21_17.
- 3 UMP + H2O => Phosphate + Uridine in the periplasm. 3'-nucleotidase (UMP) (periplasm) (EC 3.1.3.6), encoded by k141_21_17 or k141_252_34.
- 2',3'-Cyclic CMP + H2O => 3 CMP + H+ in the periplasm. 2',3'-cyclic-nucleotide phosphodiesterase (CMP) (periplasm) (EC 3.1.4.16), encoded by k141_21_17.
- 3 CMP + H2O => Cytidine + Phosphate in the periplasm. 3'-nucleotidase (CMP) (periplasm) (EC 3.1.3.6), encoded by k141_21_17 or k141_252_34 or k141_71_90.
- 2',3'-Cyclic AMP + H2O => 3 AMP + H+ in the periplasm. 2',3'-cyclic-nucleotide phosphodiesterase (AMP) (periplasm) (EC 3.1.4.16), encoded by k141_21_17.
- 3 AMP + H2O => Adenosine + Phosphate in the periplasm. 3'-nucleotidase (AMP) (periplasm) (EC 3.1.3.6), encoded by k141_21_17 or k141_252_34 or k141_71_90.
- 2',3'-Cyclic GMP + H2O => Guanosine 3 phosphate + H+ in the periplasm. 2',3'-cyclic-nucleotide phosphodiesterase (GMP) (periplasm) (EC 3.1.4.16), encoded by k141_21_17.
- Guanosine 3 phosphate + H2O => Guanosine + Phosphate in the periplasm. 3'-nucleotidase (GMP) (periplasm) (EC 3.1.3.6), encoded by k141_21_17 or k141_252_34.
- AMP + ATP <=> 2 ADP in the cytosol. Adenylate kinase (EC 2.7.4.3), encoded by k141_258_6.
- AMP + GTP <=> ADP + GDP in the cytosol. Adentylate kinase (GTP) (EC 2.7.4.10, 2.7.4.4), encoded by k141_258_6.
- ATP => CAMP + Diphosphate in the cytosol. Adenylate cyclase (EC 4.6.1.1), encoded by k141_228_24 or k141_88_39.
- CAMP + H2O => AMP + H+ in the cytosol. 3',5'-cyclic-nucleotide phosphodiesterase (EC 3.1.4.17, 3.1.4.53), encoded by k141_145_21 or k141_265_32 or k141_64_44.
- AMP + H2O => Adenine + Alpha-D-Ribose 5-phosphate in the cytosol. AMP nucleosidase (EC 3.2.2.4), encoded by k141_13_25.
- Adenine + H2O + H+ => Hypoxanthine + Ammonium in the cytosol. Adenine deaminase (EC 3.5.4.2), encoded by k141_228_20.
- H2O + Hypoxanthine + NAD+ => H+ + NADH + Xanthine in the cytosol. Hypoxanthine dehydrogenase (EC 1.17.1.4), encoded by k141_255_5 or k141_255_6 or k141_255_7 or (k141_255_5 and k141_255_6) or (k141_255_5 and k141_255_7) or (k141_255_5 and k141_255_6 and k141_255_7).
- Phosphate + Xanthosine <=> Alpha-D-Ribose 1-phosphate + Xanthine in the cytosol. Purine-nucleoside phosphorylase (Xanthosine) (EC 2.4.2.-, 2.4.2.1), encoded by k141_153_28 or k141_259_4.
- Adenosine + Phosphate <=> Adenine + Alpha-D-Ribose 1-phosphate in the cytosol. Purine-nucleoside phosphorylase (Adenosine) (EC 2.4.2.1), encoded by k141_153_28 or k141_259_4.
- Adenine + 5-Phospho-alpha-D-ribose 1-diphosphate => AMP + Diphosphate in the cytosol. Adenine phosphoribosyltransferase (EC 2.4.2.7, 2.4.2.8), encoded by k141_258_11 or k141_262_12.
- Deoxyadenosine + Phosphate <=> 2-Deoxy-D-ribose 1-phosphate + Adenine in the cytosol. Purine-nucleoside phosphorylase (Deoxyadenosine) (EC 2.4.2.1), encoded by k141_153_28 or k141_259_4.
- Deoxyuridine + Phosphate <=> 2-Deoxy-D-ribose 1-phosphate + Uracil in the cytosol. Deoxyuridine phosphorylase (EC 2.4.2.1, 2.4.2.2, 2.4.2.3, 2.4.2.4), encoded by k141_153_28 or k141_153_30 or k141_259_4 or k141_88_72.
- Deoxyguanosine + Phosphate <=> 2-Deoxy-D-ribose 1-phosphate + Guanine in the cytosol. Purine-nucleoside phosphorylase (Deoxyguanosine) (EC 2.4.2.1, 2.4.2.4), encoded by k141_153_28 or k141_259_4.
- Deoxyinosine + Phosphate <=> 2-Deoxy-D-ribose 1-phosphate + Hypoxanthine in the cytosol. Purine-nucleoside phosphorylase (Deoxyinosine) (EC 2.4.2.1, 2.4.2.4), encoded by k141_153_28 or k141_259_4.
- Phosphate + Thymidine <=> 2-Deoxy-D-ribose 1-phosphate + Thymine in the cytosol. Thymidine phosphorylase (EC 2.4.2.2, 2.4.2.4), encoded by k141_153_30 or k141_259_4.
- Hypoxanthine + 5-Phospho-alpha-D-ribose 1-diphosphate => IMP + Diphosphate in the cytosol. Hypoxanthine phosphoribosyltransferase (Hypoxanthine) (EC 2.4.2.8), encoded by k141_246_23 or k141_262_12.
- H2O + IMP => Inosine + Phosphate in the cytosol. 5'-nucleotidase (IMP) (EC 3.1.3.5, 3.1.3.99), encoded by k141_171_56 or k141_223_3 or k141_71_90 or k141_9_46.
- H2O + Inosine => Hypoxanthine + D-Ribose in the cytosol. Inosine hydrolase (EC 3.2.2.1, 3.2.2.2, 3.2.2.8), encoded by k141_224_30 or k141_263_15 or k141_283_81.
- Inosine + Phosphate <=> Hypoxanthine + Alpha-D-Ribose 1-phosphate in the cytosol. Purine-nucleoside phosphorylase (Inosine) (EC 2.4.2.1, 2.4.2.15), encoded by k141_153_28 or k141_259_4.
- Guanosine + Phosphate <=> Guanine + Alpha-D-Ribose 1-phosphate in the cytosol. Purine-nucleoside phosphorylase (Guanosine) (EC 2.4.2.1, 2.4.2.15), encoded by k141_153_28 or k141_259_4.
- Guanine + H2O + H+ => Ammonium + Xanthine in the cytosol. Guanine deaminase (EC 3.5.4.3), encoded by k141_277_40.
- H2O + NAD+ + Xanthine => H+ + NADH + Urate in the cytosol. Xanthine dehydrogenase (EC 1.17.1.4), encoded by k141_255_6 or k141_255_7 or (k141_255_5 and k141_255_6) or (k141_255_5 and k141_255_7) or (k141_255_5 and k141_255_6 and k141_255_7).
- 5-Phospho-alpha-D-ribose 1-diphosphate + Xanthine => Diphosphate + Xanthosine 5'-phosphate in the cytosol. Xanthine phosphoribosyltransferase (EC 2.4.2.22, 2.4.2.8), encoded by k141_246_23 or k141_262_12.
- H2O + Xanthosine 5'-phosphate => Phosphate + Xanthosine in the cytosol. 5'-nucleotidase (XMP) (EC 3.1.3.5), encoded by k141_21_17 or k141_223_3 or k141_71_90 or k141_9_46.
- H2O + Xanthosine => D-Ribose + Xanthine in the cytosol. Xanthosine hydrolase (EC 3.2.2.1), encoded by k141_224_30 or k141_263_15 or k141_283_81.
- Guanine + 5-Phospho-alpha-D-ribose 1-diphosphate => GMP + Diphosphate in the cytosol. Guanine phosphoribosyltransferase (EC 2.4.2.22, 2.4.2.7, 2.4.2.8), encoded by k141_246_23 or k141_258_11 or k141_262_12.
- ATP + GMP <=> ADP + GDP in the cytosol. Guanylate kinase (GMP:ATP) (EC 2.7.4.8), encoded by k141_241_17.
- GMP + H2O => Guanosine + Phosphate in the cytosol. 5'-nucleotidase (GMP) (EC 3.1.3.5), encoded by k141_171_56 or k141_21_17 or k141_223_3 or k141_263_29 or k141_34_3 or k141_71_90 or k141_9_46.
- ATP + Guanosine => ADP + GMP + H+ in the cytosol. Guanosine kinase (EC 2.7.1.73), encoded by k141_258_3.
- Phosphate + Uridine <=> Alpha-D-Ribose 1-phosphate + Uracil in the cytosol. Pyrimidine-nucleoside phosphorylase (uracil) (EC 2.4.2.2, 2.4.2.3), encoded by k141_153_30 or k141_88_72.
- 5,6-dihydrouracil + NAD+ <=> H+ + NADH + Uracil in the cytosol. Dihydrouracil dehydrogenase (NAD) (EC 1.3.1.1), encoded by k141_224_13 or k141_224_14 or (k141_224_13 and k141_224_14).
- H+ + NADH + O2 + Uracil => NAD+ + Ureidoacrylate peracid in the cytosol. Pyrimidine oxygenase, encoded by k141_230_127 or (k141_230_122 and k141_230_127).
- H2O + Ureidoacrylate peracid => Carbamate + H+ + Peroxyaminoacrylate in the cytosol. Peroxyureidoacrylate hydrolase (EC 3.5.1.110), encoded by k141_230_123.
- Carbamate + 2 H+ => CO2 + Ammonium in the cytosol. Carbamate deaminase (EC 3.5.1.110, 4.2.1.104), spontaneous (no gene).
- NADH + Peroxyaminoacrylate => 3-Aminoacrylate + H2O + NAD+ in the cytosol. Peroxyaminoacrylate reductase, encoded by k141_230_124.
- 3-Aminoacrylate + H2O + H+ => Malonate semialdehyde + Ammonium in the cytosol. 3-aminoacrylate hydrolase (EC 3.5.1.-), encoded by k141_230_125.
- 5-Phospho-alpha-D-ribose 1-diphosphate + Uracil => Diphosphate + UMP in the cytosol. Uracil phosphoribosyltransferase (EC 2.4.2.9), encoded by k141_128_41.
- H2O + UMP => Phosphate + Uridine in the cytosol. 5'-nucleotidase (UMP) (EC 3.1.3.5), encoded by k141_153_39 or k141_21_17 or k141_223_3 or k141_263_29 or k141_71_90 or k141_9_46.
- ATP + Uridine => ADP + H+ + UMP in the cytosol. Uridine kinase  ATPUridine (EC 2.7.1.213, 2.7.1.48), encoded by k141_189_24.
- ATP + UMP <=> ADP + UDP in the cytosol. UMP kinase (EC 2.7.4.14, 2.7.4.22, 2.7.4.4), encoded by k141_16_2 or k141_262_3 or k141_28_36 or (k141_16_2 and k141_28_36).
- GTP + Uridine => GDP + H+ + UMP in the cytosol. Uridine kinase (GTP:Uridine) (EC 2.7.1.48), encoded by k141_189_24.
- ATP + Inosine => ADP + H+ + IMP in the cytosol. Insosine kinase (EC 2.7.1.73), encoded by k141_258_3.
- 2 ATP + H+ => P1,P4-Bis(5'-adenosyl) tetraphosphate + Diphosphate in the cytosol. Ap4A synthetase (EC 2.7.7), encoded by k141_123_35 or k141_45_71.
- P1,P4-Bis(5'-adenosyl) tetraphosphate + H2O => 2 ADP + 2 H+ in the cytosol. Ap4A hydrolase (EC 3.6.1.41), encoded by k141_283_60.
- ATP + H2O + H+ => ITP + Ammonium in the cytosol. ATP amine hydrolysis (spontaneous) (EC 3.5.4.17, 3.5.4.18), spontaneous (no gene).
- AMP + ITP <=> ADP + IDP in the cytosol. Adentylate kinase (ITP), encoded by k141_258_6.
- H2O + ITP => H+ + IDP + Phosphate in the cytosol. Nucleoside-triphosphatase (ITP) (EC 3.6.1.5), encoded by k141_153_17 or k141_45_40.
- H2O + ITP => H+ + IMP + Diphosphate in the cytosol. Nucleoside triphosphate pyrophosphorylase (itp) (EC 3.6.1.-, 3.6.1.8, 3.6.1.9), encoded by k141_12_27 or k141_271_95.
- Cytosine + H2O + H+ => Ammonium + Uracil in the cytosol. Cytosine deaminase (EC 3.5.4.1), encoded by k141_277_40.
- ATP + CMP <=> ADP + CDP in the cytosol. Cytidylate kinase (CMP) (EC 2.7.4.14, 2.7.4.25), encoded by k141_16_2 or k141_262_3.
- CDP + H2O => CMP + H+ + Phosphate in the cytosol. CDP phosphohydrolase (EC 3.6.1.5, 3.6.1.6), encoded by k141_241_49.
- ATP + CDP <=> ADP + CTP in the cytosol. Nucleoside-diphosphate kinase (ATP:CDP) (EC 2.7.4.6), encoded by k141_128_65 or k141_240_20 or k141_258_6.
- CTP + H2O => CDP + H+ + Phosphate in the cytosol. Nucleoside-triphosphatase (CTP) (EC 3.6.1.15, 3.6.1.5), encoded by k141_241_23 or k141_45_40.
- CDP + H+ + Phosphoenolpyruvate => CTP + Pyruvate in the cytosol. Pyruvate kinase(4) (EC 2.7.1.40), encoded by k141_119_162 or k141_240_20.
- CTP + H2O => CMP + H+ + Diphosphate in the cytosol. Nucleoside triphosphate pyrophosphorylase (ctp) (EC 3.6.1.65, 3.6.1.8, 3.6.1.9), encoded by k141_119_68 or k141_271_95.
- CTP + Reduced thioredoxin => DCTP + H2O + Oxidized thioredoxin in the cytosol. Ribonucleoside triphosphate reductase  CTP (EC 1.17.4.2), encoded by k141_233_13 or k141_88_16.
- DCTP + H2O + H+ => DUTP + Ammonium in the cytosol. DCTP deaminase (EC 3.5.4.13), encoded by k141_189_25.
- DUTP + H2O => DUMP + H+ + Diphosphate in the cytosol. DUTP diphosphatase (EC 3.6.1.-, 3.6.1.23, 3.6.1.9), encoded by k141_122_66 or k141_241_26 or k141_271_95.
- DUMP + H2O => Deoxyuridine + Phosphate in the cytosol. 5'-nucleotidase (dUMP) (EC 3.1.3.5, 3.1.3.89), encoded by k141_122_104 or k141_153_39 or k141_21_17 or k141_34_3 or k141_71_90.
- ATP + Deoxyuridine => ADP + DUMP + H+ in the cytosol. Deoxyuridine kinase (ATP:Deoxyuridine) (EC 2.7.1.145, 2.7.1.21), encoded by k141_40_1.
- DUMP + 5,10-Methylenetetrahydrofolate => 7,8-Dihydrofolate + DTMP in the cytosol. Thymidylate synthase (EC 2.1.1.45), encoded by k141_271_47.
- ATP + DTMP <=> ADP + DTDP in the cytosol. DTMP kinase (EC 2.7.4.12, 2.7.4.13, 2.7.4.9), encoded by k141_230_46.
- ATP + DTDP <=> ADP + DTTP in the cytosol. Nucleoside-diphosphate kinase (ATP:dTDP) (EC 2.7.4.6), encoded by k141_128_65 or k141_258_6.
- DTTP + H2O => DTMP + H+ + Diphosphate in the cytosol. Nucleoside triphosphate pyrophosphorylase (dttp) (EC 3.6.1.19, 3.6.1.9), encoded by k141_122_66 or k141_143_27 or k141_271_95.
- DTMP + H2O => Phosphate + Thymidine in the cytosol. 5'-nucleotidase (dTMP) (EC 3.1.3.35, 3.1.3.5, 3.1.3.89), encoded by k141_122_104 or k141_153_39 or k141_21_17 or k141_34_3 or k141_71_90 or k141_9_46.
- ATP + Thymidine => ADP + DTMP + H+ in the cytosol. Thymidine kinase (ATP:thymidine) (EC 2.7.1.145, 2.7.1.21), encoded by k141_40_1.
- DTDP + H+ + Phosphoenolpyruvate => DTTP + Pyruvate in the cytosol. RE2954, encoded by k141_119_162.
- ATP + DUMP <=> ADP + DUDP in the cytosol. Uridylate kinase (dUMP) (EC 2.7.4.13, 2.7.4.4, 2.7.4.9), encoded by k141_16_2 or k141_230_46 or k141_28_36.
- ATP + DUDP <=> ADP + DUTP in the cytosol. Nucleoside-diphosphate kinase (ATP:dUDP) (EC 2.7.4.6), encoded by k141_128_65 or k141_258_6.
- ATP + DCDP <=> ADP + DCTP in the cytosol. Nucleoside-diphosphate kinase (ATP:dCDP) (EC 2.7.4.6), encoded by k141_128_65 or k141_258_6.
- DCTP + H2O => DCMP + H+ + Diphosphate in the cytosol. Nucleoside triphosphate pyrophosphorylase (dctp) (EC 3.6.1.12, 3.6.1.65, 3.6.1.9), encoded by k141_119_68 or k141_122_66 or k141_271_95.
- ATP + DCMP <=> ADP + DCDP in the cytosol. Cytidylate kinase (dCMP) (EC 2.7.4.13, 2.7.4.14, 2.7.4.25), encoded by k141_16_2.
- DCMP + H2O => Deoxycytidine + Phosphate in the cytosol. 5'-nucleotidase (dCMP) (EC 3.1.3.5, 3.1.3.89), encoded by k141_122_104 or k141_21_17 or k141_34_3 or k141_71_90 or k141_9_46.
- Deoxycytidine + H2O + H+ => Deoxyuridine + Ammonium in the cytosol. Deoxycytidine deaminase (EC 3.5.4.5), encoded by k141_224_10.
- CTP + Flavodoxin (reduced) - obsolete => DCTP + Flavodoxin (oxidized) - obsolete + H2O in the cytosol. Ribonucleoside-triphosphate reductase (CTP) (flavodoxin), encoded by (k141_123_30 and k141_233_13) or (k141_233_13 and k141_263_38) or (k141_123_30 and k141_233_13 and k141_233_14 and k141_9_26) or (k141_233_13 and k141_233_14 and k141_263_38 and k141_9_26).
- CDP + Reduced thioredoxin => DCDP + H2O + Oxidized thioredoxin in the cytosol. Ribonucleoside-diphosphate reductase (CDP) (EC 1.17.4.1), encoded by k141_277_63 or k141_88_16 or (k141_122_47 and k141_122_48) or (k141_122_47 and k141_277_63) or (k141_122_47 and k141_44_16) or (k141_122_47 and k141_88_16) or (k141_71_20 and k141_71_21) or (k141_122_47 and k141_122_48 and k141_277_63) or (k141_122_47 and k141_122_48 and k141_88_16) or (k141_71_19 and k141_71_20 and k141_71_21).
- CDP + Glutaredoxin (reduced) => DCDP + Glutaredoxin (oxidized) + H2O in the cytosol. Ribonucleoside-diphosphate reductase (CDP) (glutaredoxin), encoded by k141_240_41 or (k141_103_105 and k141_71_20 and k141_71_21) or (k141_230_81 and k141_71_20 and k141_71_21) or (k141_240_41 and k141_71_20 and k141_71_21) or (k141_241_53 and k141_71_20 and k141_71_21).
- 2 GTP => Cyclic diguanosine monophosphate + 2 Diphosphate in the cytosol. Diguanylate cyclase, encoded by k141_113_13 or k141_113_33 or k141_113_5 or k141_113_6 or k141_119_101 or k141_119_93 or k141_119_94 or k141_149_5 or k141_189_22 or k141_251_2 or k141_252_36 or k141_265_32 or k141_265_84.
- GTP + 2 H2O => GMP + 2 H+ + 2 Phosphate in the cytosol. GTP diphosphohydrolase (EC 3.6.1.5), encoded by k141_241_15.
- GTP + H2O + H+ => Ammonium + XTP in the cytosol. GTP amine hydrolysis (spontaneous), spontaneous (no gene).
- H2O + XTP => H+ + Diphosphate + Xanthosine 5'-phosphate in the cytosol. Nucleoside triphosphate pyrophosphorylase (xtp) (EC 3.6.1.-, 3.6.1.66), encoded by k141_12_27 or k141_271_95.
- GTP => 3',5'-Cyclic GMP + Diphosphate in the cytosol. Guanylate cyclase (EC 4.6.1.1, 4.6.1.2), encoded by k141_251_2 or k141_265_32 or k141_265_84 or k141_83_68.
- 3',5'-Cyclic GMP + H2O => GMP + H+ in the cytosol. 3',5'-cyclic-nucleotide phosphodiesterase (EC 3.1.4.17, 3.1.4.35), encoded by k141_145_21 or k141_179_1 or k141_189_22 or k141_265_32.
- 5-Phosphoguanylyl(3->5)guanosine + H2O => 2 GMP + H+ in the cytosol. Linear diguanylate phosphodiesterase, encoded by k141_265_32.
- GDP + H2O => GMP + H+ + Phosphate in the cytosol. Nucleoside diphosphatase  GDP (EC 3.6.1.42, 3.6.1.5, 3.6.1.6), encoded by k141_230_10 or k141_241_49.
- H2O + UDP => H+ + Phosphate + UMP in the cytosol. Nucleoside diphosphatase  UDP (EC 3.1.3.2, 3.6.1.5, 3.6.1.6, 3.6.1.9), encoded by k141_241_49.
- ATP + GDP <=> ADP + GTP in the cytosol. Nucleoside-diphosphate kinase (ATP:GDP) (EC 2.7.4.6), encoded by k141_128_65 or k141_240_20 or k141_258_6.
- ATP + UDP <=> ADP + UTP in the cytosol. Nucleoside-diphosphate kinase (ATP:UDP) (EC 2.7.4.6), encoded by k141_128_65 or k141_258_6.
- H2O + UTP => H+ + Diphosphate + UMP in the cytosol. Nucleoside triphosphate pyrophosphorylase (utp) (EC 3.6.1.8, 3.6.1.9), encoded by k141_143_27 or k141_271_95.
- Reduced thioredoxin + UTP => DUTP + H2O + Oxidized thioredoxin in the cytosol. Ribonucleoside triphosphate reductase  UTP (EC 1.17.4.2), encoded by k141_233_13 or k141_88_16.
- Flavodoxin (reduced) - obsolete + UTP => DUTP + Flavodoxin (oxidized) - obsolete + H2O in the cytosol. Ribonucleoside-triphosphate reductase (UTP) (flavodoxin), encoded by (k141_123_30 and k141_233_13) or (k141_233_13 and k141_263_38) or (k141_123_30 and k141_233_13 and k141_233_14 and k141_9_26) or (k141_233_13 and k141_233_14 and k141_263_38 and k141_9_26).
- ATP + H+ + Nicotinate D-ribonucleotide <=> Deamino-NAD+ + Diphosphate in the cytosol. Nicotinate-nucleotide adenylyltransferase (EC 2.7.7.1, 2.7.7.18), encoded by k141_263_10.
- H2O + Xanthosine 5'-phosphate => Phosphate + Xanthosine in the periplasm. 5'-nucleotidase (XMP) (EC 3.1.3.5), encoded by k141_223_3 or k141_85_17.
- H2O + IMP => Inosine + Phosphate in the periplasm. 5'-nucleotidase (IMP) (EC 3.1.3.5, 3.1.3.99), encoded by k141_223_3 or k141_85_17.
- DIMP C10H12N4O7P + H2O => Deoxyinosine + Phosphate in the periplasm. 5'-nucleotidase (dIMP) (periplasm), encoded by k141_223_3 or k141_85_17.
- DUMP + H2O => Deoxyuridine + Phosphate in the periplasm. 5'-nucleotidase (dUMP) (EC 3.1.3.5, 3.1.3.89), encoded by k141_223_3 or k141_85_17.
- H2O + UMP => Phosphate + Uridine in the periplasm. 5'-nucleotidase (UMP) (EC 3.1.3.5), encoded by k141_223_3 or k141_252_34 or k141_85_17.
- DCMP + H2O => Deoxycytidine + Phosphate in the periplasm. 5'-nucleotidase (dCMP) (EC 3.1.3.5, 3.1.3.89), encoded by k141_223_3 or k141_85_17.
- CMP + H2O => Cytidine + Phosphate in the cytosol. 5'-nucleotidase (CMP) (EC 3.1.3.5, 3.1.3.91), encoded by k141_21_17 or k141_223_3 or k141_263_29 or k141_71_90 or k141_9_46.
- Cytidine + H2O + H+ => Ammonium + Uridine in the cytosol. Cytidine deaminase (EC 3.5.4.5), encoded by k141_224_10.
- ATP + Cytidine => ADP + CMP + H+ in the cytosol. ATP:cytidine 5'-phosphotransferase (EC 2.7.1.213, 2.7.1.48), encoded by k141_189_24.
- Cytidine + GTP => CMP + GDP + H+ in the cytosol. Cytidine kinase (GTP) (EC 2.7.1.213, 2.7.1.48), encoded by k141_189_24.
- CMP + H2O => Cytidine + Phosphate in the periplasm. 5'-nucleotidase (CMP) (EC 3.1.3.5, 3.1.3.91), encoded by k141_223_3 or k141_252_34 or k141_85_17.
- DTMP + H2O => Phosphate + Thymidine in the periplasm. 5'-nucleotidase (dTMP) (EC 3.1.3.35, 3.1.3.5, 3.1.3.89), encoded by k141_223_3 or k141_85_17.
- DAMP + H2O => Deoxyadenosine + Phosphate in the periplasm. 5'-nucleotidase (dAMP) (EC 3.1.3.5, 3.1.3.89), encoded by k141_223_3 or k141_85_17.
- AMP + H2O => Adenosine + Phosphate in the cytosol. 5'-nucleotidase (AMP) (EC 3.1.3.5), encoded by k141_171_56 or k141_21_17 or k141_223_3 or k141_263_29 or k141_34_3 or k141_71_90 or k141_9_46.
- Adenosine + H2O + H+ => Inosine + Ammonium in the cytosol. Adenosine deaminase (EC 3.5.4.4), encoded by k141_240_74 or k141_277_40.
- Adenosine + ATP => ADP + AMP + H+ in the cytosol. Adenosine kinase (EC 2.7.1.20, 2.7.1.74), encoded by k141_119_80 or k141_258_6.
- AMP + H2O => Adenosine + Phosphate in the periplasm. 5'-nucleotidase (AMP) (EC 3.1.3.5), encoded by k141_223_3 or k141_252_34 or k141_85_17.
- DGMP + H2O => Deoxyguanosine + Phosphate in the periplasm. 5'-nucleotidase (dGMP) (EC 3.1.3.5, 3.1.3.89), encoded by k141_223_3 or k141_85_17.
- GMP + H2O => Guanosine + Phosphate in the periplasm. 5'-nucleotidase (GMP) (EC 3.1.3.5), encoded by k141_223_3 or k141_252_34 or k141_85_17.
- GTP + H2O => GDP + H+ + Phosphate in the cytosol. Nucleoside-triphosphatase (GTP) (EC 3.6.1.15, 3.6.1.5, 3.6.5.1, 3.6.5.2, 3.6.5.3, 3.6.5.4, 3.6.5.5, 3.6.5.6), encoded by k141_123_6 or k141_171_2 or k141_208_16 or k141_243_10 or k141_281_3 or k141_45_31 or k141_45_40 or k141_71_67 or (k141_12_27 and k141_171_2 and k141_18_4).
- GTP + H2O => GDP + H+ + Phosphate in the periplasm. Nucleoside-triphosphatase (GTP) (periplasm) (EC 3.6.1.15, 3.6.1.5, 3.6.5.1, 3.6.5.2, 3.6.5.3, 3.6.5.4, 3.6.5.5, 3.6.5.6), encoded by k141_230_145.
- GTP + H2O => GMP + H+ + Diphosphate in the cytosol. Nucleoside triphosphate pyrophosphorylase (gtp) (EC 3.6.1.-, 3.6.1.8, 3.6.1.9), encoded by k141_271_95 or k141_283_13 or (k141_71_20 and k141_71_21).
- ATP + H2O => AMP + H+ + Diphosphate in the cytosol. Nucleoside triphosphate pyrophosphorylase (atp) (EC 3.6.1.8, 3.6.1.9), encoded by k141_271_95 or k141_47_4.
- GTP + H2O => Guanosine + Inorganic triphosphate in the cytosol. Nucleoside triphosphate tripolyhydrolase, encoded by k141_28_27.
- H+ + Phosphoenolpyruvate + UDP => Pyruvate + UTP in the cytosol. Pyruvate kinase(2) (EC 2.7.1.40), encoded by k141_119_162 or k141_240_20.
- GDP + H+ + Phosphoenolpyruvate => GTP + Pyruvate in the cytosol. Pyruvate kinase(3) (EC 2.7.1.40), encoded by k141_119_162 or k141_240_20.
- ADP + Reduced thioredoxin => DADP + H2O + Oxidized thioredoxin in the cytosol. Ribonucleoside-diphosphate reductase (ADP) (EC 1.17.4.1), encoded by k141_277_63 or k141_88_16 or (k141_122_47 and k141_122_48) or (k141_122_47 and k141_277_63) or (k141_122_47 and k141_44_16) or (k141_122_47 and k141_88_16) or (k141_71_20 and k141_71_21) or (k141_122_47 and k141_122_48 and k141_277_63) or (k141_122_47 and k141_122_48 and k141_88_16) or (k141_71_19 and k141_71_20 and k141_71_21).
- ATP + DAMP <=> ADP + DADP in the cytosol. Deoxyadenylate kinase (EC 2.7.4.11, 2.7.4.13, 2.7.4.3), encoded by k141_258_6.
- ATP + DADP <=> ADP + DATP in the cytosol. Nucleoside-diphosphate kinase (ATP:dADP) (EC 2.7.4.6), encoded by k141_128_65 or k141_258_6.
- DATP + H2O + H+ => DITP(4-) + Ammonium in the cytosol. DATP amine hydrolysis (spontaneous), spontaneous (no gene).
- DITP(4-) + H2O => DIDP; 2'-deoxyinosine-5'-diphosphate(3-) + H+ + Phosphate in the cytosol. Nucleoside-triphosphatase (dITP), encoded by k141_12_27 or k141_153_17.
- DITP(4-) + H2O => DIMP C10H12N4O7P + H+ + Diphosphate in the cytosol. Nucleoside triphosphate pyrophosphorylase (ditp) (EC 3.6.1.-, 3.6.1.66), encoded by k141_12_27 or k141_271_95.
- DIMP C10H12N4O7P + H2O => Deoxyinosine + Phosphate in the cytosol. 5'-nucleotidase (dIMP), encoded by k141_122_104 or k141_171_56 or k141_34_3 or k141_71_90.
- DATP + H2O => DAMP + H+ + Diphosphate in the cytosol. Nucleoside triphosphate pyrophosphorylase (datp) (EC 3.6.1.19, 3.6.1.9), encoded by k141_119_173 or k141_271_95.
- DAMP + H2O => Deoxyadenosine + Phosphate in the cytosol. 5'-nucleotidase (dAMP) (EC 3.1.3.5, 3.1.3.89), encoded by k141_122_104 or k141_21_17 or k141_34_3 or k141_71_90 or k141_9_46.
- Deoxyadenosine + H2O + H+ => Deoxyinosine + Ammonium in the cytosol. Deoxyadenosine deaminase (EC 3.5.4.4), encoded by k141_240_74 or k141_277_40.
- ADP + Glutaredoxin (reduced) => DADP + Glutaredoxin (oxidized) + H2O in the cytosol. Ribonucleoside-diphosphate reductase (ADP) (glutaredoxin), encoded by k141_240_41 or (k141_103_105 and k141_71_20 and k141_71_21) or (k141_230_81 and k141_71_20 and k141_71_21) or (k141_240_41 and k141_71_20 and k141_71_21) or (k141_241_53 and k141_71_20 and k141_71_21).
- GDP + Reduced thioredoxin => DGDP + H2O + Oxidized thioredoxin in the cytosol. Ribonucleoside-diphosphate reductase (GDP) (EC 1.17.4.1), encoded by k141_277_63 or k141_88_16 or (k141_122_47 and k141_122_48) or (k141_122_47 and k141_277_63) or (k141_122_47 and k141_44_16) or (k141_122_47 and k141_88_16) or (k141_71_20 and k141_71_21) or (k141_122_47 and k141_122_48 and k141_277_63) or (k141_122_47 and k141_122_48 and k141_88_16) or (k141_71_19 and k141_71_20 and k141_71_21).
- ATP + DGMP <=> ADP + DGDP in the cytosol. Deoxyguanylate kinase (dGMP:ATP) (EC 2.7.4.12, 2.7.4.13, 2.7.4.8), encoded by k141_241_17.
- ATP + DGDP <=> ADP + DGTP in the cytosol. Nucleoside-diphosphate kinase (ATP:dGDP) (EC 2.7.4.6), encoded by k141_128_65 or k141_258_6.
- DGTP + H2O => DGMP + H+ + Diphosphate in the cytosol. Nucleoside triphosphate pyrophosphorylase (dgtp) (EC 3.6.1.-, 3.6.1.19, 3.6.1.9), encoded by k141_271_95 or k141_283_13.
- DGMP + H2O => Deoxyguanosine + Phosphate in the cytosol. 5'-nucleotidase (dGMP) (EC 3.1.3.5, 3.1.3.89), encoded by k141_122_104 or k141_171_56 or k141_21_17 or k141_34_3 or k141_71_90 or k141_9_46.
- DGTP + H2O => Deoxyguanosine + Inorganic triphosphate in the cytosol. Nucleoside triphosphate tripolyhydrolase (EC 3.1.5.1), encoded by k141_28_27.
- GDP + Glutaredoxin (reduced) => DGDP + Glutaredoxin (oxidized) + H2O in the cytosol. Ribonucleoside-diphosphate reductase (GDP) (glutaredoxin), encoded by k141_240_41 or (k141_103_105 and k141_71_20 and k141_71_21) or (k141_230_81 and k141_71_20 and k141_71_21) or (k141_240_41 and k141_71_20 and k141_71_21) or (k141_241_53 and k141_71_20 and k141_71_21).
- Reduced thioredoxin + UDP => DUDP + H2O + Oxidized thioredoxin in the cytosol. Ribonucleoside-diphosphate reductase (UDP) (EC 1.17.4.1), encoded by k141_271_95 or k141_277_63 or k141_88_16 or (k141_122_47 and k141_122_48) or (k141_122_47 and k141_277_63) or (k141_122_47 and k141_44_16) or (k141_122_47 and k141_88_16) or (k141_71_20 and k141_71_21) or (k141_122_47 and k141_122_48 and k141_277_63) or (k141_122_47 and k141_122_48 and k141_88_16) or (k141_71_19 and k141_71_20 and k141_71_21).
- Glutaredoxin (reduced) + UDP => DUDP + Glutaredoxin (oxidized) + H2O in the cytosol. Ribonucleoside-diphosphate reductase (UDP) (glutaredoxin), encoded by k141_240_41 or (k141_103_105 and k141_71_20 and k141_71_21) or (k141_230_81 and k141_71_20 and k141_71_21) or (k141_240_41 and k141_71_20 and k141_71_21) or (k141_241_53 and k141_71_20 and k141_71_21).
- ATP + Reduced thioredoxin => DATP + H2O + Oxidized thioredoxin in the cytosol. Ribonucleoside triphosphate reductase  ATP (EC 1.17.4.2), encoded by k141_233_13 or k141_88_16.
- ATP + Flavodoxin (reduced) - obsolete => DATP + Flavodoxin (oxidized) - obsolete + H2O in the cytosol. Ribonucleoside-triphosphate reductase (ATP) (flavodoxin), encoded by (k141_123_30 and k141_233_13) or (k141_233_13 and k141_263_38) or (k141_123_30 and k141_233_13 and k141_233_14 and k141_9_26) or (k141_233_13 and k141_233_14 and k141_263_38 and k141_9_26).
- GTP + Reduced thioredoxin => DGTP + H2O + Oxidized thioredoxin in the cytosol. Ribonucleoside triphosphate reductase  GTP (EC 1.17.4.2), encoded by k141_233_13 or k141_88_16.
- Flavodoxin (reduced) - obsolete + GTP => DGTP + Flavodoxin (oxidized) - obsolete + H2O in the cytosol. Ribonucleoside-triphosphate reductase (GTP) (flavodoxin), encoded by (k141_123_30 and k141_233_13) or (k141_233_13 and k141_263_38) or (k141_123_30 and k141_233_13 and k141_233_14 and k141_9_26) or (k141_233_13 and k141_233_14 and k141_263_38 and k141_9_26).